# Propanoate metabolism - Streptococcus sp. KHUD_015
KEGG pathway stku00640
Organism: Streptococcus sp. KHUD_015
The steps and any description are KEGG's general ones. This genome's genes are matched to them by orthology.
Only part of this genome's gene assignments is listed here.
Class: Metabolism > Carbohydrate metabolism

[Reactions]
* Propanoyl phosphate <=> Propanoyl-CoA. Propanoyl-CoA + Orthophosphate <=> Propanoyl phosphate + CoA (R00921, EC 2.3.1.8). Catalysed by phosphate acetyltransferase: pta (ACORHU_05565).
* Enzyme N6-(dihydrolipoyl)lysine => Enzyme N6-(lipoyl)lysine. Enzyme N6-(dihydrolipoyl)lysine + NAD+ <=> Enzyme N6-(lipoyl)lysine + NADH + H+ (R07618, EC 1.8.1.4). Catalysed by dihydrolipoyl dehydrogenase: lpdA (ACORHU_04545).
* Acetyl-CoA => Malonyl-CoA. ATP + Acetyl-CoA + HCO3- <=> ADP + Orthophosphate + Malonyl-CoA (R00742, EC 6.4.1.2). Catalysed by acetyl-CoA carboxylase, biotin carboxylase subunit: accC (ACORHU_01995); acetyl-CoA carboxylase carboxyl transferase subunit beta: accD (ACORHU_02000).
